A KEGG organism pathway
Organism: Staphylococcus aureus subsp. aureus ST398 (MRSA) (Prokaryotes > Bacteria > Bacilli > Staphylococcus)
Projected from a reference pathway through KEGG orthologs, so not all of it need apply to this organism.

Reactions
- D-Glucose 1-phosphate <=> D-Glucose 6-phosphate (R08639, EC 5.4.2.2). Catalysed by phosphoglucomutase: SAPIG2547.
- 1D-myo-Inositol 3-phosphate => myo-Inositol. 1D-myo-Inositol 3-phosphate + H2O <=> myo-Inositol + Orthophosphate (R01187, EC 3.1.3.25). Catalysed by myo-inositol-1(or 4)-monophosphatase: SAPIG1104, SAPIG2362.
- D-Glucose => D-Glucose 6-phosphate. ATP + D-Glucose <=> ADP + D-Glucose 6-phosphate (R00299, EC 2.7.1.2). Catalysed by glucokinase: SAPIG1612.

Name of this pathway: Streptomycin biosynthesis - Staphylococcus aureus subsp. aureus ST398 (MRSA)
KEGG pathway sug00521
Class: Metabolism > Biosynthesis of other secondary metabolites
